Path2Models BMID000000141777: Fluorobenzoate degradation
Organism: Rhizobium sp. (strain NGR234)
5 reactions and 4 genes.
The model assigns no subsystems; reactions are grouped by the KEGG pathway of their KEGG reaction, so a group may be only a fragment of its pathway. Arrows are two-way because the pipeline did not curate directions.

1. 4-fluoromuconolactone lactonohydrolase (MNXR60665_i), EC 3.1.1.45
   H2O + 4-Fluoromuconolactone ⇌ 2 H(+) + maleylacetate + fluoride  (intracellular)
   Genes: NGR_c03800

2. 5-fluoromuconolactone lactonohydrolase (MNXR60664_i), EC 3.1.1.45
   H2O + 5-Fluoromuconolactone ⇌ 2 H(+) + maleylacetate + fluoride  (intracellular)
   Genes: NGR_c03800

3. 3-fluorocatechol:oxygen 1,2-oxidoreductase (MNXR17853_i), EC 1.13.11.1
   2 H(+) + 2-fluoromuconate ⇌ dioxygen + 3-fluorocatechol  (intracellular)
   Genes: NGR_b05930

4. 4-fluorocatechol:oxygen 1,2-oxidoreductase (MNXR44384_i), EC 1.13.11.1
   2 H(+) + 3-Fluoro-cis,cis-muconate ⇌ dioxygen + 4-Fluorocatechol  (intracellular)
   Genes: NGR_b05930

5. 3,5-dibromo-4-hydroxybenzamide hydro-lyase (nitrile-forming) (MNXR44219_i), EC 4.2.1.84
   H2O + 3,5-dibromo-4-oxidobenzonitrile(1-) ⇌ 3,5-Dibromo-4-hydroxybenzamide  (intracellular)
   Genes: NGR_c20110 or NGR_c20120